L-phenylalanine biosynthesis II in Phytophthora infestans
Subsystem of 16bestgem Phytophthora infestans, a genome-scale metabolic model of Phytophthora infestans. It holds 4 reactions and 7 genes.

reaction | equation | compartment | EC | gene rule | PMID
L-Arogenate hydro-lyase (decarboxylating) | H+ + L-arogenate -> H2O + L-phenylalanine + CO2 | cytosol | - | (PITG_01193T0) or (PITG_15321T0) | -
Chorismate pyruvatemutase | chorismate <-> prephenate | cytosol | - | PITG_01245T0 | -
L-Aspartate:2-oxoglutarate aminotransferase | L-arogenate + oxaloacetate <-> prephenate + L-aspartate | cytosol | - | (PITG_01188T0 and PITG_01195T0) or (PITG_10610T0) or (PITG_01193T0) or (PITG_09778T0) | -
L-arogenate:2-oxoglutarate aminotransferase | L-arogenate + 2-oxoglutarate <-> prephenate + L-glutamate | cytosol | - | (PITG_01188T0 and PITG_01195T0) or (PITG_10610T0) or (PITG_01193T0) or (PITG_09778T0) | -

Genes: PITG_01193T0, PITG_15321T0, PITG_01245T0, PITG_01188T0, PITG_01195T0, PITG_10610T0, PITG_09778T0